One subsystem of BiGGr 562_13960, a genome-scale metabolic model of Escherichia coli (genome 562.13960): 19 reactions and 25 genes.
The model file names no subsystems; reactions are grouped by the subsystem or pathway that their identifiers have in BiGG, VMH, KEGG or MetaCyc, so a group may be only a fragment of its pathway.

reaction | equation | compartment | EC | gene rule | PMID
succinyl-diaminopimelate desuccinylase | H2O + N-(3-carboxylatopropionyl)-LL-2,6-diaminopimelate(2-) → (2S,6S)-2,6-diaminopimelic acid dizwitterion + succinate(2-) | cytosol | 3.5.1.18 | JNBFECAK_02467 | -
diaminopimelate epimerase | (2S,6S)-2,6-diaminopimelic acid dizwitterion ⇌ meso-2,6-diaminopimelic acid dizwitterion | cytosol | 5.1.1.7 | JNBFECAK_03802 | -
diaminopimelate decarboxylase | meso-2,6-diaminopimelic acid dizwitterion + hydron → CO2 + L-lysinium(1+) | cytosol | 4.1.1.20 | JNBFECAK_02832 | -
lysine 2,3-aminomutase | L-lysinium(1+) ⇌ (3S)-3,6-diammoniohexanoate | cytosol | 5.4.3.2 | JNBFECAK_04146 | -
lysine decarboxylase | hydron + L-lysinium(1+) → cadaverine(2+) + CO2 | cytosol | 4.1.1.18 | JNBFECAK_00181 or JNBFECAK_04131 | -
homoserine kinase | ATP(4-) + L-homoserine → ADP(3-) + hydron + O-phosphonato-L-homoserine(2-) | cytosol | 2.7.1.39 | JNBFECAK_00002 | -
aspartate kinase | L-aspartate(1-) + ATP(4-) ⇌ 4-phosphonato-L-aspartic acid(2-) + ADP(3-) | cytosol | 2.7.2.4 | JNBFECAK_00001 or JNBFECAK_03933 or JNBFECAK_04017 | -
aspartate-semialdehyde dehydrogenase | L-aspartic acid 4-semialdehyde + NADP(3-) + phosphate ⇌ 4-phosphonato-L-aspartic acid(2-) + hydron + NADPH(4-) | cytosol | 1.2.1.11 | JNBFECAK_03416 | -
dihydrodipicolinate reductase (NADPH) | (S)-2,3-dihydrodipicolinate(2-) + hydron + NADPH(4-) → NADP(3-) + (S)-2,3,4,5-tetrahydrodipicolinate(2-) | cytosol | 1.3.1.26 | JNBFECAK_00028 | -
homoserine dehydrogenase (NADPH) | L-homoserine + NADP(3-) ⇌ L-aspartic acid 4-semialdehyde + hydron + NADPH(4-) | cytosol | 1.1.1.3 | JNBFECAK_03933 or JNBFECAK_00001 | -
dihydrodipicolinate synthase | L-aspartic acid 4-semialdehyde + pyruvate → (S)-2,3-dihydrodipicolinate(2-) + 2 H2O + hydron | cytosol | - | JNBFECAK_02475 | -
L-allo-threonine dehydrogenase | L-allothreonine zwitterion + NADP(3-) ⇌ L-2-amino-3-oxobutanoic acid + hydron + NADPH(4-) | cytosol | 1.1.1.381 | JNBFECAK_01542 | -
L-2-amino-3-oxobutanoate decarboxylation (spontaneous) | L-2-amino-3-oxobutanoic acid + hydron → ammonioacetone + CO2 | cytosol | 1.1.1.381 | none (spontaneous) | -
aminopropanol dehydrogenase reversible | ammonioacetone + hydron + NADH(2-) ⇌ (2R)-2-hydroxypropylammonium + NAD(1-) | cytosol | 1.1.1.75, 2.3.1.37 | JNBFECAK_03938 | -
tetrahydrodipicolinate succinylase | H2O + succinyl-CoA(5-) + (S)-2,3,4,5-tetrahydrodipicolinate(2-) → coenzyme A(4-) + L-2-succinylamino-6-oxoheptanedioate(3-) | cytosol | 2.3.1.117 | JNBFECAK_00160 | -
succinyldiaminopimelate transaminase | 2-oxoglutarate(2-) + N-(3-carboxylatopropionyl)-LL-2,6-diaminopimelate(2-) ⇌ L-glutamate(1-) + L-2-succinylamino-6-oxoheptanedioate(3-) | cytosol | 2.6.1.17 | JNBFECAK_03344 or JNBFECAK_01331 or JNBFECAK_01754 or JNBFECAK_02652 or JNBFECAK_00957 | -
phospho-L-threonine phosphatase (periplasmic) | H2O + O-phosphonato-L-threonine(2-) → phosphate + L-threonine zwitterion | periplasm | 3.1.3 | JNBFECAK_04052 or JNBFECAK_00381 | -
L-allo-Threonine Aldolase | L-allothreonine zwitterion → acetaldehyde + glycine | cytosol | - | JNBFECAK_02549 or JNBFECAK_00920 | -
Threonine aldolase | L-threonine zwitterion → acetaldehyde + glycine | cytosol | 4.1.2.48, 4.1.2.5 | JNBFECAK_02549 or JNBFECAK_00920 | -

Genes: JNBFECAK_04146, JNBFECAK_02467, JNBFECAK_03802, JNBFECAK_00028, JNBFECAK_00002, JNBFECAK_03344, JNBFECAK_01331, JNBFECAK_01754, JNBFECAK_02652, JNBFECAK_00957, JNBFECAK_02475, JNBFECAK_00001, JNBFECAK_03933, JNBFECAK_04017, JNBFECAK_03416, JNBFECAK_02832, JNBFECAK_04052, JNBFECAK_00381, JNBFECAK_00181, JNBFECAK_04131, JNBFECAK_00160, JNBFECAK_02549, JNBFECAK_00920, JNBFECAK_01542, JNBFECAK_03938

Subsystem: Threonine and Lysine Metabolism